Ubiquinone and other terpenoid-quinone biosynthesis in Gardnerella vaginalis
Subsystem of 2702.167 (emmamglass/Gardnerella_Pangenome), a genome-scale metabolic model of Gardnerella vaginalis. It holds 7 reactions and 4 genes.
The model file names no subsystems; reactions are grouped by the subsystem or pathway that their identifiers have in BiGG, VMH, KEGG or MetaCyc, so a group may be only a fragment of its pathway.
The model names genes by KEGG entries, such as limn:HKT17_03515. These are probably homologs, not this organism's own genes.

1. R08774 (rxn15783_c), EC 2.1.1.201
   2-Polyprenyl-6-methoxy-1,4-benzoquinone + S-Adenosyl-L-methionine ⇌ 2-Polyprenyl-3-methyl-6-methoxy-1,4-benzoquinone + S-Adenosyl-homocysteine + H+  (cytosol)
   Genes: limn:HKT17_03515

2. S-Adenosyl-L-Methione:Demethylmenaquinone Methyltransferase (rxn06831_c), EC 2.1.1.163
   2dmmq7 + S-Adenosyl-L-methionine ⇌ mql7 + S-Adenosyl-homocysteine + H+  (cytosol)
   Genes: limn:HKT17_03515

3. S-adenosyl-L-methione:demethylmenaquinol methyltransferase (rxn16584_c), EC 2.1.1.163
   Demethylmenaquinol + S-Adenosyl-L-methionine ⇌ Menaquinol + S-Adenosyl-homocysteine + H+  (cytosol)
   Genes: limn:HKT17_03515

4. rxn03397_c, EC 2.1.1.201
   2-Octaprenyl-6-methoxy-1,4-benzoquinone + S-Adenosyl-L-methionine → 2-Octaprenyl-3-methyl-6-methoxy-1,4-benzoquinone + S-Adenosyl-homocysteine + H+  (cytosol)
   Genes: limn:HKT17_03515

5. rxn04673 (rxn04673_c), EC 2.5.1.-
   1-4-Dihydroxy-2-naphthoate + Phytyl diphosphate → Demethylphylloquinone + CO2 + PPi + 2 H+  (cytosol)
   Genes: gvh:HMPREF9231_0993

6. rxn04674 (rxn04674_c), EC 2.1.1.163
   Demethylphylloquinone + S-Adenosyl-L-methionine → Vitamin K1 + S-Adenosyl-homocysteine + H+  (cytosol)
   Genes: limn:HKT17_03515

7. Tyrosine Transaminase (rxn37937_c), EC 2.6.1.1, 2.6.1.5, 2.6.1.57
   2-Oxoglutarate + L-Tyrosine ⇌ L-Glutamate + p-hydroxyphenylpyruvate  (cytosol)
   Genes: gvh:HMPREF9231_0222 or gvg:HMPREF0421_20325

Genes: limn:HKT17_03515, gvh:HMPREF9231_0993, gvh:HMPREF9231_0222, gvg:HMPREF0421_20325